One subsystem of NT5025 (franciscozorrilla/melanie_screen_GEMs), a genome-scale metabolic model of an organism or community that the file does not name: 4 reactions and 3 genes.
The model file names no subsystems; reactions are grouped by the subsystem or pathway that their identifiers have in BiGG, VMH, KEGG or MetaCyc, so a group may be only a fragment of its pathway.

1. Glutaminase, EC 6.3.5.5
   L-Glutamine + H2O -> L-Glutamate + Ammonium  (cytosol)
   Genes: NZ_CP022122_1_591

2. Glutamate Decarboxylase, EC 4.1.1.15
   L-Glutamate + H+ -> 4-Aminobutanoate + CO2  (cytosol)

3. Glutamate dehydrogenase  NAD, EC 1.4.1.4
   L-Glutamate + H2O + NAD+ -> 2-Oxoglutarate + H+ + NADH + Ammonium  (cytosol)
   Genes: NZ_CP022122_1_1572

4. Glutaminase, EC 6.3.5.5
   L-Glutamine + H2O -> L-Glutamate + Ammonium  (periplasm)
   Genes: NZ_CP022122_1_1314

Subsystem: Glutamate metabolism